Mismatch repair - Francisella tularensis subsp. mediasiatica FSC147
KEGG pathway ftm03430
Organism: Francisella tularensis subsp. mediasiatica FSC147 (Prokaryotes > Bacteria > other Gammaproteobacteria > Francisella)
The steps and any description are KEGG's general ones. This genome's genes are matched to them by orthology.
Class: Genetic Information Processing > Replication and repair

[Genes]
- mutS (FTM_0398): DNA mismatch repair protein MutS [K03555]
- mutL (FTM_1417): DNA mismatch repair enzyme with ATPase activity [K03572]
- uvrD (FTM_0183): DNA helicase II [K03657; EC 5.6.2.4]
- sbcB (FTM_0789): exodeoxyribonuclease I [K01141; EC 3.1.11.1]
- xseA (FTM_0798): exodeoxyribonuclease VII large subunit [K03601; EC 3.1.11.6]
- FTM_0799: conserved hypothetical protein [K03602; EC 3.1.11.6]
- recJ (FTM_1425): single-stranded-DNA-specific exonuclease RecJ [K07462; EC 3.1.-.-]
- ssb (FTM_1722): single-strand DNA binding protein [K03111]
- FTM_0558: DNA polymerase III subunit alpha [K02337; EC 2.7.7.7]
- dnaN (FTM_0002): DNA polymerase III, beta subunit [K02338; EC 2.7.7.7]
- dnaX (FTM_1651): DNA polymerase III subunit gamma/tau [K02343; EC 2.7.7.7]
- holA (FTM_1644): DNA polymerase III, delta subunit [K02340; EC 2.7.7.7]
- holB (FTM_1443): DNA polymerase III, delta prime subunit [K02341; EC 2.7.7.7]
- dnaQ (FTM_1137): DNA polymerase III, epsilon subunit [K02342; EC 2.7.7.7]
- holC (FTM_1553): DNA polymerase III, chi subunit [K02339; EC 2.7.7.7]
- ligA (FTM_0637): DNA ligase, NAD-dependent [K01972; EC 6.5.1.2]
